Model Exported from COBRA Toolbox (emilpaulitz/PCM): MetaCyc:allantoin degradation to ureidoglycolate II (ammonia producing)
Organism: an organism or community that the file does not name
3 reactions and 5 genes.

1. (S)-allantoin amidohydrolase, EC 3.5.2.5
   H2O, water + (S)-Allantoin -> Allantoate  (chloroplast)
   Genes: Potri.004G041800 or Potri.011G051100
   Note: Evidence and GPR from Uniprot or BRENDA

2. allantoate amidinohydrolase (decarboxylating), EC 3.5.3.9
   H2O, water + H+, proton + Allantoate -> CO2, carbon dioxide + Ammonia + (S)-Ureidoglycine  (chloroplast)
   Genes: Potri.001G160100
   Note: Evidence and GPR from Uniprot or BRENDA

3. ureidoglycine aminohydrolase;, EC 3.5.3.26
   H2O, water + H+, proton + (S)-Ureidoglycine -> Ammonia + (S)-Ureidoglycolate  (chloroplast)
   Genes: Potri.001G150800 or Potri.003G083600
   Note: Evidence and GPR from Uniprot or BRENDA

Genes: Potri.004G041800, Potri.011G051100, Potri.001G160100, Potri.001G150800, Potri.003G083600